One subsystem of denitrification_state (tracykuper/mimics), a genome-scale metabolic model of Pseudomonas aeruginosa UCBPP-PA14: 3 reactions and 5 genes.

1. Sulfite reductase  NADPH2, EC 1.8.1.2, 1.8.2.2
   3 H2O + 3 NADP + H2S -> 3 NADPH + 4 H+ + Sulfite  (default)
   Genes: cysI or PA14_26485 or cysI
   Note: *JAB 06/29/14 - NADPH specific according to MetaCyc Closed in the default model.

2. Sulfate adenyltransferase, EC 2.7.7.4
   H2O + ATP + GTP + Sulfate -> Phosphate + PPi + GDP + APS + H+  (default)
   Genes: cysD and cysN Closed in the default model.

3. APSR, EC 1.8.4.10
   APS + trdrd -> AMP + Sulfite + trdox  (default)
   Genes: cysH
   Note: *JAB 01/20/13 - This reaction enabled both cysteine and methionine synthesis on glc-min media Closed in the default model.

Genes: cysI, PA14_26485, cysD, cysN, cysH

Subsystem: Sulfur metabolism